One subsystem of Path2Models BMID000000141508, a genome-scale metabolic model of Thermoanaerobacterium thermosaccharolyticum (strain ATCC 7956 / DSM 571 / NCIB 9385 / NCA 3814): 47 reactions and 46 genes.
The model assigns no subsystems; reactions are grouped by the KEGG pathway of their KEGG reaction, so a group may be only a fragment of its pathway. Arrows are two-way because the pipeline did not curate directions.

1. porphobilinogen:(4-[2-carboxyethyl]-3-[carboxymethyl]pyrrol-2-yl)methyltransferase (hydrolysing), EC 2.5.1.61, 4.2.1.24, 4.3.1.8
   H2O + 4 porphobilinogen(1-) ⇌ 4 NH4(+) + preuroporphyrinogen(8-)  (intracellular)
   Genes: hemC [Tthe_1599]

2. Hydroxymethylbilane hydro-lyase(cyclizing), EC 4.2.1.75
   H2O + uroporphyrinogen III(8-) ⇌ preuroporphyrinogen(8-)  (intracellular)
   Genes: cobA [Tthe_1598]

3. 5-aminolevulinate hydro-lyase (adding 5-aminolevulinate and cyclizing; porphobilinogen-forming), EC 4.2.1.24
   H(+) + 2 H2O + porphobilinogen(1-) ⇌ 2 5-aminolevulinate  (intracellular)
   Genes: hemB [Tthe_1595] or MetaCyc_GHGH_1641_MONOMER

4. (S)-4-Amino-5-oxopentanoate 4,5-aminomutase, EC 5.4.3.8
   5-aminolevulinate ⇌ (S)-4-amino-5-oxopentanoic acid zwitterion  (intracellular)
   Genes: hemL [Tthe_1597] or MetaCyc_GHGH_1643_MONOMER

5. L-glutamate-semialdehyde: NADP+ oxidoreductase(L-glutamyl-tRNA(Glu)-forming), EC 1.2.1.70
   H(+) + NADPH + L-glutamyl-tRNA(Glu) ⇌ (S)-4-amino-5-oxopentanoic acid zwitterion + NADP(+) + tRNA(Glu)  (intracellular)
   Genes: hemA [Tthe_1600] or MetaCyc_GHGH_1646_MONOMER

6. R05812, EC 1.3.1.54
   H(+) + cobalt-precorrin-6A + NADPH ⇌ NADP(+) + cobalt-dihydro-precorrin 6  (intracellular)
   Genes: cobK [Tthe_1838]

7. R07774, EC 2.1.1.-
   CO(2) + S-adenosyl-L-homocysteine + cobalt-precorrin-7 ⇌ S-adenosyl-L-methionine + cobalt-dihydro-precorrin 6  (intracellular)
   Genes: cbiE [Tthe_1844]

8. coproporphyrinogen-III:S-adenosyl-L-methionine oxidoreductase(decarboxylating), EC 1.3.99.22
   2 CO(2) + 2 5'-deoxyadenosine + protoporphyrinogen(2-) + 2 L-methionine zwitterion ⇌ 2 S-adenosyl-L-methionine + coproporphyrinogen III(4-)  (intracellular)
   Genes: hemW [Tthe_1182] or MetaCyc_GHGH_1221_MONOMER

9. S-adenosyl-L-methionine:uroporphyrin-III C-methyltransferase, EC 2.1.1.107
   H(+) + 2 S-adenosyl-L-homocysteine + dihydrosirohydrochlorin ⇌ 2 S-adenosyl-L-methionine + uroporphyrinogen III(8-)  (intracellular)
   Genes: cobA [Tthe_1598]

10. S-adenosyl-L-methionine:cobalt-factor-II C20-methyltransferase, EC 2.1.1.151
   H(+) + S-adenosyl-L-homocysteine + cobalt-factor III ⇌ S-adenosyl-L-methionine + cobalt-sirohydrochlorin  (intracellular)
   Genes: cobI [Tthe_1842]

11. R05809, EC 2.1.1.131
   S-adenosyl-L-homocysteine + cobalt-precorrin 4 ⇌ S-adenosyl-L-methionine + cobalt-precorrin 3  (intracellular)
   Genes: cobJ [Tthe_1839]

12. cobalt-precorrin-4 methyltransferase, EC 2.1.1.133
   H(+) + S-adenosyl-L-homocysteine + cobalt-precorrin 5 ⇌ S-adenosyl-L-methionine + cobalt-precorrin 4  (intracellular)
   Genes: cobM [Tthe_1841]

13. S-adenosyl-L-methionine:precorrin-7 C15-methyltransferase (C-12-decarboxylating), EC 2.1.1.196
   H(+) + S-adenosyl-L-homocysteine + cobalt-precorrin-8X ⇌ S-adenosyl-L-methionine + cobalt-precorrin-7  (intracellular)
   Genes: cbiT [Tthe_1843]

14. S-adenosyl-L-methionine:precorrin-4 C20-methyltransferase, EC 2.1.1.130
   H(+) + precorrin-3A(7-) + S-adenosyl-L-homocysteine ⇌ S-adenosyl-L-methionine + dihydrosirohydrochlorin  (intracellular)
   Genes: cobI [Tthe_1842]

15. S-adenosyl-L-methionine:precorrin-3B C17-methyltransferase, EC 2.1.1.131
   2 H(+) + precorrin-4(8-) + S-adenosyl-L-homocysteine ⇌ precorrin-3B(7-) + S-adenosyl-L-methionine  (intracellular)
   Genes: cobJ [Tthe_1839]

16. S-adenosyl-L-methionine:precorrin-4 C11 methyltransferase, EC 2.1.1.133
   H(+) + precorrin-5(8-) + S-adenosyl-L-homocysteine ⇌ precorrin-4(8-) + S-adenosyl-L-methionine  (intracellular)
   Genes: cobM [Tthe_1841] or MetaCyc_GHGH_1890_MONOMER

17. S-adenosyl-L-methionine:cobalt-precorrin-5B (C1)-methyltransferase, EC 2.1.1.195
   2 H(+) + S-adenosyl-L-homocysteine + cobalt-precorrin-6A ⇌ S-adenosyl-L-methionine + Cobalt-precorrin 5B  (intracellular)
   Genes: cbiD [Tthe_1845]

18. cobalt-precorrin 5A acylhydrolase, EC 3.7.1.12
   H(+) + acetaldehyde + Cobalt-precorrin 5B ⇌ 2 H(+) + H2O + cobalt-precorrin 5  (intracellular)
   Genes: cbiG [Tthe_1840]

19. S-Adenosyl-L-methionine:1-precorrin-6Y C5,15-methyltransferase (C-12-decarboxylating), EC 2.1.1.132
   2 H(+) + CO(2) + precorrin-8X(7-) + 2 S-adenosyl-L-homocysteine ⇌ 2 S-adenosyl-L-methionine + precorrin-6B  (intracellular)
   Genes: MetaCyc_GHGH_1892_MONOMER or MetaCyc_GHGH_1893_MONOMER

20. precorrin-6Y:NADP+ oxidoreductase, EC 1.3.1.54
   H(+) + H(+) + precorrin-6A + NADPH ⇌ NADP(+) + precorrin-6B  (intracellular)
   Genes: cobK [Tthe_1838]

21. S-Adenosyl-L-methionine:uroporphyrin-III C-methyltransferase, EC 1.3.1.76, 2.1.1.107
   H(+) + NADH(2-) + sirohydrochlorin ⇌ NAD(+) + dihydrosirohydrochlorin  (intracellular)
   Genes: TTHE_RS07935 [Tthe_1596]

22. sirohydrochlorin cobalt-lyase, EC 4.99.1.3
   H(+) + cobalt-sirohydrochlorin ⇌ Co(2+) + sirohydrochlorin  (intracellular)
   Genes: TTHE_RS09160 [Tthe_1847]

23. hydrogenobyrinic-acid-a,c-diamide:cobalt cobalt-ligase (ADP-forming), EC 6.6.1.2
   H2O + ATP + Co(2+) + hydrogenobyrinate a,c-diamide ⇌ 3 H(+) + ADP + phosphate + cob(II)yrinic acid a,c diamide(4-)  (intracellular)

24. cobyrinate:L-glutamine amido-ligase (ADP-forming), EC 6.3.5.11
   2 H(+) + 2 ADP + 2 L-glutamate + 2 phosphate + cob(II)yrinic acid a,c diamide(4-) ⇌ cob(II)yrinate(6-) + 2 H2O + 2 ATP + 2 L-glutamine zwitterion  (intracellular)
   Genes: TTHE_RS11300 [Tthe_2263]

25. R05814, EC 5.4.1.2
   cob(II)yrinate(6-) ⇌ cobalt-precorrin-8X  (intracellular)
   Genes: TTHE_RS09155 [Tthe_1846]

26. R05224, EC 6.3.5.9
   2 H2O + 2 ATP + 2 L-glutamine zwitterion + hydrogenobyrinate ⇌ 2 H(+) + 2 ADP + 2 L-glutamate + 2 phosphate + hydrogenobyrinate a,c-diamide  (intracellular)
   Genes: TTHE_RS11300 [Tthe_2263] or MetaCyc_GHGH_1477_MONOMER or MetaCyc_GHGH_2337_MONOMER or MetaCyc_GHGH_2822_MONOMER

27. L-glutamate:tRNA(Glu) ligase (AMP-forming), EC 6.1.1.17, 6.1.1.24
   ATP + L-glutamate + tRNA(Glu) ⇌ diphosphate(3-) + AMP + L-glutamyl-tRNA(Glu)  (intracellular)
   Genes: gltX [Tthe_1153] or gltX [Tthe_0409] or MetaCyc_GHGH_427_MONOMER or MetaCyc_GHGH_1190_MONOMER

28. R05222, EC 2.7.7.62
   H(+) + GTP + adenosylcobinamide phosphate(1-) ⇌ diphosphate(3-) + adenosylcobinamide-GDP  (intracellular)
   Genes: cobU [Tthe_2257] or MetaCyc_GHGH_2331_MONOMER

29. R05223, EC 2.7.8.26
   H(+) + GMP(3-) + adenosylcobalamin ⇌ adenosylcobinamide-GDP + alpha-ribazole  (intracellular)
   Genes: cobS [Tthe_2256] or MetaCyc_GHGH_2330_MONOMER

30. R04594, EC 3.1.3.73
   alpha-ribazole + phosphate ⇌ alpha-ribazole 5'-phosphate(2-) + H2O  (intracellular)
   Genes: MetaCyc_GHGH_1400_MONOMER

31. Nicotinate-nucleotide:dimethylbenzimidazole phospho-D-ribosyltransferase, EC 2.4.2.21
   H(+) + alpha-ribazole 5'-phosphate(2-) + nicotinate ⇌ 5,6-dimethylbenzimidazole + nicotinate beta-D-ribonucleotide  (intracellular)

32. R05225, EC 6.3.5.10
   4 H(+) + 4 ADP + adenosylcobyrate + 4 L-glutamate + 4 phosphate ⇌ adenosylcob(III)yrinate a,c-diamide + 4 H2O + 4 ATP + 4 L-glutamine zwitterion  (intracellular)
   Genes: TTHE_RS11295 [Tthe_2262] or MetaCyc_GHGH_2336_MONOMER

33. ATP:cob(I)yrinic acid-a,c-diamide Cobeta-adenosyltransferase, EC 2.5.1.17
   H(+) + ATP + Cob(I)yrinate a,c diamide ⇌ adenosylcob(III)yrinate a,c-diamide + triphosphate(4-)  (intracellular)
   Genes: TTHE_RS05240 [Tthe_1057]

34. ATP:cobinamide Cobeta-adenosyltransferase, EC 2.5.1.17
   H(+) + cob(I)inamide + ATP ⇌ triphosphate(4-) + adenosylcobinamide  (intracellular)
   Genes: TTHE_RS05240 [Tthe_1057] or MetaCyc_GHGH_1093_MONOMER

35. R05221, EC 2.7.1.156
   H(+) + ADP + adenosylcobinamide phosphate(1-) ⇌ ATP + adenosylcobinamide  (intracellular)
   Genes: cobU [Tthe_2257]

36. R06558, EC 2.7.1.156
   H(+) + GTP + adenosylcobinamide ⇌ H(+) + GDP(2-) + adenosylcobinamide phosphate(1-)  (intracellular)
   Genes: cobU [Tthe_2257]

37. adenosylcobyric acid:(R)-1-aminopropan-2-yl phosphate ligase, EC 6.3.1.10
   H(+) + ADP + adenosylcobinamide phosphate(1-) + phosphate ⇌ (R)-1-ammoniopropan-2-yl phosphate(1-) + ATP + adenosylcobyrate  (intracellular)
   Genes: cbiB [Tthe_2261] or MetaCyc_GHGH_2335_MONOMER

38. adenosylcobyric acid:(R)-1-aminopropan-2-ol ligase (ADP-forming), EC 6.3.1.10
   H(+) + adenosylcobinamide + ADP + phosphate ⇌ (2R)-2-hydroxypropylammonium + ATP + adenosylcobyrate  (intracellular)
   Genes: cbiB [Tthe_2261]

39. adenosylcobinamide amidohydrolase, EC 3.5.1.90
   H2O + adenosylcobinamide ⇌ (2R)-2-hydroxypropylammonium + adenosylcobyrate  (intracellular)
   Genes: cbiB [Tthe_2261]

40. L-threonine-O-3-phosphate carboxy-lyase, EC 4.1.1.81
   H(+) + O-phosphonato-L-threonine(2-) ⇌ CO(2) + (R)-1-ammoniopropan-2-yl phosphate(1-)  (intracellular)
   Genes: cobD [Tthe_2258]

41. Coproporphyrinogen:oxygen oxidoreductase(decarboxylating), EC 1.3.3.3
   2 H(+) + dioxygen + coproporphyrinogen III(4-) ⇌ 2 CO(2) + 2 H2O + protoporphyrinogen(2-)  (intracellular)
   Genes: hemW [Tthe_1182]

42. Uroporphyrinogen-III carboxy-lyase, EC 4.1.1.37
   4 H(+) + uroporphyrinogen III(8-) ⇌ 4 CO(2) + coproporphyrinogen III(4-)  (intracellular)

43. ATP:cob(I)alamin Co-beta-adenosyltransferase, EC 2.5.1.17
   H(+) + ATP + cob(I)alamin ⇌ triphosphate(4-) + adenosylcobalamin  (intracellular)
   Genes: MetaCyc_GHGH_1093_MONOMER

44. S-Adenosyl-L-methionine:uroporphyrin-III C-methyltransferase, EC 4.99.1.4
   H(+) + 2 H(+) + siroheme ⇌ Fe(2+) + sirohydrochlorin  (intracellular)
   Genes: TTHE_RS07935 [Tthe_1596] or MetaCyc_GHGH_1642_MONOMER

45. protoheme ferro-lyase (protoporphyrin-forming), EC 4.99.1.1
   2 H(+) + heme b ⇌ Fe(2+) + Protoporphyrin  (intracellular)

46. Magnesium-protoporphyrin IX chelatase, EC 6.6.1.1
   H2O + ATP + Mg(2+) + Protoporphyrin ⇌ 3 H(+) + ADP + phosphate + Mg-protoporphyrin  (intracellular)
   Genes: MetaCyc_GHGH_1510_MONOMER

47. Precorrin 8X 11,12-methylmutase, EC 5.4.1.2
   H(+) + precorrin-8X(7-) ⇌ hydrogenobyrinate  (intracellular)
   Genes: TTHE_RS09155 [Tthe_1846] or MetaCyc_GHGH_1895_MONOMER

Subsystem: Porphyrin and chlorophyll metabolism